AGORA2 Escherichia coli PA28: Drug metabolism (part 1 of 2)
Organism: Escherichia coli PA28
184 reactions and 4 genes.

1. 1-hydroxy S-ibuprofen beta-glucuronidase (1HIBUP_S_GLCAASE)
   1-hydroxy S-ibuprofen-glucuronide + H2O -> 1-hydroxy S-ibuprofen + D-glucuronate + H+  (cytosol)
   Genes: 1005501.3.2158_56.peg or 1005501.3.2159_56.peg

2. 1-OH-midazolam-glucuronide beta-glucuronidase (1HMDGLUC_GLCAASE)
   1-OH-midazolam-glucuronide + H2O -> 1-OH-midazolam + D-glucuronate  (cytosol)
   Genes: 1005501.3.2158_56.peg or 1005501.3.2159_56.peg

3. 2-hydroxy-atorvastatin-acyl-glucuronide beta-glucuronidase (2HATVACIDGLUC_GLCAASE)
   2-hydroxy-atorvastatin-acyl-glucuronide + H2O -> 2-hydroxy-atorvastatin-acid / ortho-hydroxy-atorvastatin acid + D-glucuronate + H+  (cytosol)
   Genes: 1005501.3.2158_56.peg or 1005501.3.2159_56.peg

4. 2-hydroxy-atorvastatin-lactone-glucuronide beta-glucuronidase (2HATVLACGLUC_GLCAASE)
   2-hydroxy-atorvastatin-lactone-glucuronide + H2O -> 2-hydroxy-atorvastatin-lactone / ortho-hydroxy-atorvastatin lactone + D-glucuronate  (cytosol)
   Genes: 1005501.3.2158_56.peg or 1005501.3.2159_56.peg

5. 2-hydroxy-S-ibuprofen beta-glucuronidase (2HIBUP_S_GLCAASE)
   2-hydroxy S-ibuprofen-glucuronide + H2O -> 2-hydroxy-S-ibuprofen + D-glucuronate + H+  (cytosol)
   Genes: 1005501.3.2158_56.peg or 1005501.3.2159_56.peg

6. 2-Hydroxy Carbamazepine Glucuronide beta-glucuronidase (2OH_CBZ_GLC_GLCAASE)
   2-Hydroxy Carbamazepine Glucuronide + H2O -> 2-Hydroxycarbamazepine + D-glucuronate  (cytosol)
   Genes: 1005501.3.2158_56.peg or 1005501.3.2159_56.peg

7. 2-Hydroxymetronidazole Glucuronide beta-glucuronidase (2OH_MTZ_GLC_GLCAASE)
   2-Hydroxymetronidazole Glucuronide + H2O -> 2-Hydroxymetronidazole + D-glucuronate  (cytosol)
   Genes: 1005501.3.2158_56.peg or 1005501.3.2159_56.peg

8. 3-hydroxy S-ibuprofen beta-glucuronidase (3HIBUP_S_GLCAASE)
   3-hydroxy S-ibuprofen-glucuronide + H2O -> 3-hydroxy S-ibuprofen + D-glucuronate + H+  (cytosol)
   Genes: 1005501.3.2158_56.peg or 1005501.3.2159_56.peg

9. 3-Hydroxy Carbamazepine Glucuronide beta-glucuronidase (3OH_CBZ_GLC_GLCAASE)
   3-Hydroxy Carbamazepine Glucuronide + H2O -> 3-Hydroxycarbamazepine + D-glucuronate  (cytosol)
   Genes: 1005501.3.2158_56.peg or 1005501.3.2159_56.peg

10. 3-Hydroxydesloratadine Glucuronide beta-glucuronidase (3OH_DLOR_GLC_GLCAASE)
   3-Hydroxydesloratadine Glucuronide + H2O -> 3-Hydroxydesloratadine + D-glucuronate  (cytosol)
   Genes: 1005501.3.2158_56.peg or 1005501.3.2159_56.peg

11. 3-Hydroxy N-Desethylamiodarone Glucuronide (3-Hydroxy_MDEA_Glc) (M15) beta-glucuronidase (3OH_MDEA_GLC_GLCAASE)
   3-Hydroxy N-Desethylamiodarone Glucuronide (3-Hydroxy_MDEA_Glc) (M15) + H2O -> 3-Hydroxy N-Desethylamiodarone (3-Hydroxy_MDEA) (M8) + D-glucuronate  (cytosol)
   Genes: 1005501.3.2158_56.peg or 1005501.3.2159_56.peg

12. 3-Hydroxymorphinan O-Glucuronide beta-glucuronidase (3OH_MXN_GLC_GLCAASE)
   3-Hydroxymorphinan O-Glucuronide + H2O -> 3-Hydroxymorphinan + D-glucuronate  (cytosol)
   Genes: 1005501.3.2158_56.peg or 1005501.3.2159_56.peg

13. 4-Dehydroxytempol 1-O-Glucuronide beta-glucuronidase (4DH_TPNO_1GLC_GLCAASE)
   4-Dehydroxytempol 1-O-Glucuronide + H2O -> 4-Dehydroxytempol + D-glucuronate + H+  (cytosol)
   Genes: 1005501.3.2158_56.peg or 1005501.3.2159_56.peg

14. 4-OH-midazolam-glucuronide beta-glucuronidase (4HMDGLUC_GLCAASE)
   4-OH-midazolam-glucuronide + H2O -> 4-OH-midazolam + D-glucuronate  (cytosol)
   Genes: 1005501.3.2158_56.peg or 1005501.3.2159_56.peg

15. 4-Hydroxydiclofenac Glucuronide beta-glucuronidase (4OH_DCF_GLC_GLCAASE)
   4-Hydroxydiclofenac Glucuronide + H2O -> 4-Hydroxydiclofenac + D-glucuronate + H+  (cytosol)
   Genes: 1005501.3.2158_56.peg or 1005501.3.2159_56.peg

16. 4-Hydroxybenzyl Ketoprofen Glucuronide beta-glucuronidase (4OH_KP_GLC_GLCAASE)
   4-Hydroxybenzyl Ketoprofen Glucuronide + H2O -> 4-Hydroxybenzyl Ketoprofen + D-glucuronate + H+  (cytosol)
   Genes: 1005501.3.2158_56.peg or 1005501.3.2159_56.peg

17. 4-Hydroxy Levamisole Glucuronide beta-glucuronidase (4OH_LEVOLE_GLC_GLCAASE)
   4-Hydroxy Levamisole Glucuronide + H2O -> 4-Hydroxy Levamisole (M1) + D-glucuronate  (cytosol)
   Genes: 1005501.3.2158_56.peg or 1005501.3.2159_56.peg

18. 4-Hydroxymethamphetamine Glucuronide beta-glucuronidase (4OH_METH_GLC_GLCAASE)
   4-Hydroxymethamphetamine Glucuronide + H2O -> 4-Hydroxymethamphetamine + D-glucuronate + H+  (cytosol)
   Genes: 1005501.3.2158_56.peg or 1005501.3.2159_56.peg

19. 4-Hydroxypropranolol Glucuronide beta-glucuronidase (4OH_PROPL_GLC_GLCAASE)
   4-Hydroxypropranolol Glucuronide + H2O -> 4-Hydroxypropanolol + D-glucuronate  (cytosol)
   Genes: 1005501.3.2158_56.peg or 1005501.3.2159_56.peg

20. 4-Hydroxy Triazolam Glucuronide beta-glucuronidase (4OH_TRZ_GLC_GLCAASE)
   4-Hydroxy Triazolam Glucuronide + H2O -> 4-Hydroxytriazolam + D-glucuronate  (cytosol)
   Genes: 1005501.3.2158_56.peg or 1005501.3.2159_56.peg

21. 4-Hydroxyvoriconazole Glucuronide beta-glucuronidase (4OH_VCZ_GLC_GLCAASE)
   4-Hydroxyvoriconazole Glucuronide + H2O -> 4-Hydroxyvoriconazole + D-glucuronate + H+  (cytosol)
   Genes: 1005501.3.2158_56.peg or 1005501.3.2159_56.peg

22. 5-hydroxy-fluvastatin-glucuronide beta-glucuronidase (5OHFVSGLU_GLCAASE)
   5-hydroxy-fluvastatin-glucuronide + H2O -> 5-hydroxy-fluvastatin + D-glucuronate  (cytosol)
   Genes: 1005501.3.2158_56.peg or 1005501.3.2159_56.peg

23. 5-Hydroxy-Sulfapyridine-O-Glucuronide beta-glucuronidase (5OH_SULFP_GLC_GLCAASE)
   5-Hydroxy-Sulfapyridine-O-Glucuronide + H2O -> 5-Hydroxy-Sulfapyridine + D-glucuronate + H+  (cytosol)
   Genes: 1005501.3.2158_56.peg or 1005501.3.2159_56.peg

24. 6-beta-OH-gliclazide-glucuronide beta-glucuronidase (6BHGLZGLC_GLCAASE)
   6-beta-OH-gliclazide-glucuronide + H2O -> 6-beta-OH-gliclazide + D-glucuronate  (cytosol)
   Genes: 1005501.3.2158_56.peg or 1005501.3.2159_56.peg

25. 6-hydroxy-fluvastatin-glucuronide beta-glucuronidase (6OHFVSGLU_GLCAASE)
   6-hydroxy-fluvastatin-glucuronide + H2O -> 6-hydroxy-fluvastatin + D-glucuronate  (cytosol)
   Genes: 1005501.3.2158_56.peg or 1005501.3.2159_56.peg

26. 7-beta-OH-gliclazide beta-glucuronidase (7BHGLZ_GLCAASE)
   7-beta-OH-gliclazide-glucuronide + H2O -> 7-beta-OH-gliclazide + D-glucuronate  (cytosol)
   Genes: 1005501.3.2158_56.peg or 1005501.3.2159_56.peg

27. 7-hydroxy-Efavirenz Glucuronide beta-glucuronidase (7OH_EFV_GLC_GLCAASE)
   7-hydroxy-Efavirenz Glucuronide + H2O -> 7-hydroxy-Efavirenz + D-glucuronate + H+  (cytosol)
   Genes: 1005501.3.2158_56.peg or 1005501.3.2159_56.peg

28. 8 14-Dihydroxyefavirenz Glucuronide beta-glucuronidase (814DIOH_EFV_GLC_GLCAASE)
   8,14-Dihydroxyefavirenz Glucuronide + H2O -> 8,14-Dihydroxyefavirenz + D-glucuronate + H+  (cytosol)
   Genes: 1005501.3.2158_56.peg or 1005501.3.2159_56.peg

29. 8-hydroxy-Efavirenz Glucuronide beta-glucuronidase (8OH_EFV_GLC_GLCAASE)
   8-hydroxy-Efavirenz Glucuronide + H2O -> 8-hydroxy-Efavirenz + D-glucuronate + H+  (cytosol)
   Genes: 1005501.3.2158_56.peg or 1005501.3.2159_56.peg

30. 5-aminosalicylic acid acetylation (AC5ASAc)
   5-Aminosalicylic Acid (Mesalamine) + Acetyl-CoA -> N-Acetyl-5-Aminosalicylic Acid + CoA  (cytosol)
   Genes: 1005501.3.1969_48.peg

31. Acetaminophen glucuronide beta-glucuronidase (ACMPGLU_GLCAASE)
   Acetaminophen glucuronide + H2O -> acetaminophen/ paracetamol + D-glucuronate  (cytosol)
   Genes: 1005501.3.2158_56.peg or 1005501.3.2159_56.peg

32. Acetaminophen Glucuronide beta-glucuronidase (ACMP_GLC_GLCAASE)
   Acetaminophen Glucuronide + H2O -> acetaminophen/ paracetamol + D-glucuronate  (cytosol)
   Genes: 1005501.3.2158_56.peg or 1005501.3.2159_56.peg

33. Acetyl 4-Aminobenzoylglycine Glucuronide beta-glucuronidase (AC_AMN_B_GLY_GLC_GLCAASE)
   Acetyl 4-Aminobenzoylglycine Glucuronide + H2O -> Acetyl 4-Aminobenzoylglycine + D-glucuronate  (cytosol)
   Genes: 1005501.3.2158_56.peg or 1005501.3.2159_56.peg

34. Glycerone Phosphate Phosphohydrolase (Fostamatinib), periplasmatic (ALKP_R788epp)
   O2 [periplasm] + R788 (Fostamatinib) [periplasm] -> CO2 [periplasm] + H+ [cytosol] + phosphate [cytosol] + R406 [periplasm]

35. 4-Hydroxyalprazolam Glucuronide beta-glucuronidase (ALPZ_4OH_GLC_GLCAASE)
   4-Hydroxyalprazolam Glucuronide + H2O -> 4-Hydroxyalprazolam + D-glucuronate  (cytosol)
   Genes: 1005501.3.2158_56.peg or 1005501.3.2159_56.peg

36. Alpha-Hydroxyalprazolam Glucuronide beta-glucuronidase (ALPZ_AOH_GLC_GLCAASE)
   Alpha-Hydroxyalprazolam Glucuronide + H2O -> Alpha-Hydroxyalprazolam + D-glucuronate  (cytosol)
   Genes: 1005501.3.2158_56.peg or 1005501.3.2159_56.peg

37. Desmethylalfentanil Glucuronide (AM14 Glucuronide) beta-glucuronidase (AM14_GLC_GLCAASE)
   Desmethylalfentanil Glucuronide (AM14 Glucuronide) + H2O -> Desmethylalfentanil (AM14) + D-glucuronate + H+  (cytosol)
   Genes: 1005501.3.2158_56.peg or 1005501.3.2159_56.peg

38. AM1c-glucuronide (cyclosporine) beta-glucuronidase (AM1CGLC_GLCAASE)
   AM1c-glucuronide (cyclosporine) + H2O -> AM1c (cyclosporine) + D-glucuronate  (cytosol)
   Genes: 1005501.3.2158_56.peg or 1005501.3.2159_56.peg

39. N-(4-Hydroxyphenyl)Propanamide Glucuronide (AM5 Glucuronide) beta-glucuronidase (AM5_GLC_GLCAASE)
   N-(4-Hydroxyphenyl)Propanamide Glucuronide (AM5 Glucuronide) + H2O -> N-(4-Hydroxyphenyl)Propanamide (AM5) + D-glucuronate + H+  (cytosol)
   Genes: 1005501.3.2158_56.peg or 1005501.3.2159_56.peg

40. Desmethylnoralfentanil Glucuronide (AM6 Glucuronide) beta-glucuronidase (AM6_GLC_GLCAASE)
   Desmethylnoralfentanil Glucuronide (AM6 Glucuronide) + H2O -> Desmethylnoralfentanil (AM6) + D-glucuronate + H+  (cytosol)
   Genes: 1005501.3.2158_56.peg or 1005501.3.2159_56.peg

41. Carboxylamiodarone Glucuronide (M19) beta-glucuronidase (AMIO_C_GLC_GLCAASE)
   Carboxylamiodarone Glucuronide (M19) + H2O -> Carboxylamiodarone (M12) + D-glucuronate + H+  (cytosol)
   Genes: 1005501.3.2158_56.peg or 1005501.3.2159_56.peg

42. Amiodarone Glucuronide (M16) beta-glucuronidase (AMIO_GLC_GLCAASE)
   Amiodarone Glucuronide (M16) + H2O -> Amiodarone + D-glucuronate + H+  (cytosol)
   Genes: 1005501.3.2158_56.peg or 1005501.3.2159_56.peg

43. Amantadine M6 Glucuronide beta-glucuronidase (AMNTD_M6_GLC_GLCAASE)
   Amantadine M6 Glucuronide + H2O -> Oxidation Product Of M3 M6 + D-glucuronate  (cytosol)
   Genes: 1005501.3.2158_56.peg or 1005501.3.2159_56.peg

44. 4-Aminobenzoylglycine Glucuronide beta-glucuronidase (AMN_B_GLY_GLC_GLCAASE)
   4-Aminobenzoylglycine Glucuronide + H2O -> 4-Aminobenzoylglycine + D-glucuronate  (cytosol)
   Genes: 1005501.3.2158_56.peg or 1005501.3.2159_56.peg

45. atorvastatin-acyl-glucuronide / G2 beta-glucuronidase (ATVACYLGLUC_GLCAASE)
   atorvastatin-acyl-glucuronide / G2 -> atorvastatin-lactone + D-glucuronate  (cytosol)
   Genes: 1005501.3.2158_56.peg or 1005501.3.2159_56.peg

46. atorvastatin-ether-glucuronide -G1 beta-glucuronidase (ATVETHGLUC_GLCAASE)
   atorvastatin-ether-glucuronide -G1 + 2 H2O -> atorvastatin-acid + 2 D-glucuronate  (cytosol)
   Genes: 1005501.3.2158_56.peg or 1005501.3.2159_56.peg

47. atorvastatin-lactone-ether-glucuronide / G3 beta-glucuronidase (ATVLACGLUC_GLCAASE)
   atorvastatin-lactone-ether-glucuronide / G3 + H2O -> atorvastatin-lactone + D-glucuronate  (cytosol)
   Genes: 1005501.3.2158_56.peg or 1005501.3.2159_56.peg

48. Bis-(P-Hydroxy-Phenyl)-Pyridyl-2-Methane Glucuronide beta-glucuronidase (BHPM_GLC_GLCAASE)
   Bis-(P-Hydroxy-Phenyl)-Pyridyl-2-Methane Glucuronide + H2O -> (Bis-(P-Hydroxyphenyl)-Pyridyl-2-Methane + D-glucuronate + H+  (cytosol)
   Genes: 1005501.3.2158_56.peg or 1005501.3.2159_56.peg

49. BILR M10 beta-glucuronidase (BILR_M10_GLCAASE)
   BILR M10 + H2O -> BILR 355 + D-glucuronate + H+  (cytosol)
   Genes: 1005501.3.2158_56.peg or 1005501.3.2159_56.peg

50. BILR M12 beta-glucuronidase (BILR_M12_GLCAASE)
   BILR M12 + H2O -> BILR M7 + D-glucuronate + H+  (cytosol)
   Genes: 1005501.3.2158_56.peg or 1005501.3.2159_56.peg

51. BILR M15 beta-glucuronidase (BILR_M15_GLCAASE)
   BILR M15 + H2O -> BILR M14 + D-glucuronate + H+  (cytosol)
   Genes: 1005501.3.2158_56.peg or 1005501.3.2159_56.peg

52. BILR M16 beta-glucuronidase (BILR_M16_GLCAASE)
   BILR M16 + H2O -> BILR 355 + D-glucuronate + H+  (cytosol)
   Genes: 1005501.3.2158_56.peg or 1005501.3.2159_56.peg

53. Bosentan Glucuronide beta-glucuronidase (BSN_GLC_GLCAASE)
   Bosentan Glucuronide + H2O -> Bosentan + D-glucuronate + H+  (cytosol)
   Genes: 1005501.3.2158_56.peg or 1005501.3.2159_56.peg

54. Benzoic Acid Glucuronide beta-glucuronidase (BZ_GLC_GLCAASE)
   Benzoic Acid Glucuronide + H2O -> benzoate + D-glucuronate + H+  (cytosol)
   Genes: 1005501.3.2158_56.peg or 1005501.3.2159_56.peg

55. Chloramphenicol Microbiota nitroreduction, periplasmatic (CAP_NRepp)
   Chloramphenicol [periplasm] + H+ [cytosol] + NADPH [cytosol] <-> H2O [cytosol] + NADP+ [cytosol] + Nitrosochloramphenicol [periplasm]

56. S-carboxy ibuprofen beta-glucuronidase (CARIBUP_S_GLCAASE)
   S-carboxy ibuprofen glucuronide + H2O -> S-carboxy ibuprofen + D-glucuronate + H+  (cytosol)
   Genes: 1005501.3.2158_56.peg or 1005501.3.2159_56.peg

57. Carbamazepine Glucuronide beta-glucuronidase (CBZ_GLC_GLCAASE)
   Carbamazepine Glucuronide + H2O -> Carbamazepine + D-glucuronate  (cytosol)
   Genes: 1005501.3.2158_56.peg or 1005501.3.2159_56.peg

58. Cytochrome Cbb3 oxidase (Ubiquinol), periplasmatic (CCOuqpp)
   4 H+ [cytosol] + 0.5 O2 [cytosol] + Ubiquinol-8 [cytosol] -> H2O [cytosol] + 4 H+ [periplasm] + Ubiquinone-8 [cytosol]

59. CD6168 Glucuronide beta-glucuronidase (CD6168_GLC_GLCAASE)
   CD6168 Glucuronide + H2O -> CD6168 + D-glucuronate + 2 H+  (cytosol)
   Genes: 1005501.3.2158_56.peg or 1005501.3.2159_56.peg

60. Chloramphenicol 3-Glucuronide beta-glucuronidase (CHLPHNCL_GLC_GLCAASE)
   Chloramphenicol 3-Glucuronide + H2O -> Chloramphenicol + D-glucuronate  (cytosol)
   Genes: 1005501.3.2158_56.peg or 1005501.3.2159_56.peg

61. Carboxycelecoxib Glucuronide beta-glucuronidase (CLCXB_C_GLC_GLCAASE)
   Carboxycelecoxib Glucuronide + H2O -> Carboxycelecoxib + D-glucuronate + H+  (cytosol)
   Genes: 1005501.3.2158_56.peg or 1005501.3.2159_56.peg

62. Celecoxib Glucuronide beta-glucuronidase (CLCXB_GLC_GLCAASE)
   Celecoxib Glucuronide + H2O -> Celecoxib + D-glucuronate  (cytosol)
   Genes: 1005501.3.2158_56.peg or 1005501.3.2159_56.peg

63. Clopidogrel Acyl-Beta-D-Glucuronide beta-glucuronidase (CLOBI_GLC_GLCAASE)
   Clopidogrel Acyl-Beta-D-Glucuronide + H2O -> Clopidogrel Carboxylic Acid + D-glucuronate  (cytosol)
   Genes: 1005501.3.2158_56.peg or 1005501.3.2159_56.peg

64. cerivastatin-M1-glucuronide beta-glucuronidase (CVM1GLUC_GLCAASE)
   cerivastatin-M1-glucuronide + H2O -> cerivastatin-M1 + D-glucuronate  (cytosol)
   Genes: 1005501.3.2158_56.peg or 1005501.3.2159_56.peg

65. cerivastatin-M23-glucuronide beta-glucuronidase (CVM23GLUC_GLCAASE)
   cerivastatin-M23-glucuronide + H2O -> cerivastatin-M23 + D-glucuronate  (cytosol)
   Genes: 1005501.3.2158_56.peg or 1005501.3.2159_56.peg

66. Clonazepam Microbiota nitroreduction, periplasmatic (CZP_NRepp)
   Clonazepam [periplasm] + 3 H+ [cytosol] + 3 NADPH [cytosol] <-> 7-Aminoclonazepam [periplasm] + 2 H2O [cytosol] + 3 NADP+ [cytosol]

67. Deaminated Amiodarone Glucuronide (M14) beta-glucuronidase (DAA_GLC_GLCAASE)
   Deaminated Amiodarone Glucuronide (M14) + H2O -> Deaminated Amiodarone (M5) + D-glucuronate  (cytosol)
   Genes: 1005501.3.2158_56.peg or 1005501.3.2159_56.peg

68. Diclofenac Acyl Glucuronide beta-glucuronidase (DCF_GLC_GLCAASE)
   Diclofenac Acyl Glucuronide + H2O -> Diclofenac + D-glucuronate + H+  (cytosol)
   Genes: 1005501.3.2158_56.peg or 1005501.3.2159_56.peg

69. Di-N-Desethylamiodarone Glucuronide Conjugate (DDEA_Glc) beta-glucuronidase (DDEA_GLC_GLCAASE)
   Di-N-Desethylamiodarone Glucuronide Conjugate (DDEA_Glc) + H2O -> Di-N-Desethylamiodarone (DDEA) + D-glucuronate  (cytosol)
   Genes: 1005501.3.2158_56.peg or 1005501.3.2159_56.peg

70. Desmethylastemozole Glucuronide beta-glucuronidase (DES_ASTZL_GLC_GLCAASE)
   Desmethylastemozole Glucuronide + H2O -> Desmethylastemizole + D-glucuronate  (cytosol)
   Genes: 1005501.3.2158_56.peg or 1005501.3.2159_56.peg

71. Digoxin 16-Glucuronide beta-glucuronidase (DIGOXIN_GLC_GLCAASE)
   Digoxin 16-Glucuronide + H2O -> Digoxin + D-glucuronate + H+  (cytosol)
   Genes: 1005501.3.2158_56.peg or 1005501.3.2159_56.peg

72. Deleobuvir Glucuronide beta-glucuronidase (DLB_GLC_GLCAASE)
   Deleobuvir Glucuronide + H2O -> Deleobuvir + D-glucuronate + 2 H+  (cytosol)
   Genes: 1005501.3.2158_56.peg or 1005501.3.2159_56.peg

73. Donepezil Metabolite M11 beta-glucuronidase (DNPZ_M11_GLCAASE)
   Donepezil Metabolite M11 + H2O -> 6-O-Desmethyldonepezil + D-glucuronate  (cytosol)
   Genes: 1005501.3.2158_56.peg or 1005501.3.2159_56.peg

74. Donepezil Metabolite M12 beta-glucuronidase (DNPZ_M12_GLCAASE)
   Donepezil Metabolite M12 + H2O -> 5-O-Desmethyl Donepezil + D-glucuronate  (cytosol)
   Genes: 1005501.3.2158_56.peg or 1005501.3.2159_56.peg

75. Donepezil Metabolite M13 beta-glucuronidase (DNPZ_M13_GLCAASE)
   Donepezil Metabolite M13 + H2O -> Donepezil Metabolite M9 + D-glucuronate  (cytosol)
   Genes: 1005501.3.2158_56.peg or 1005501.3.2159_56.peg

76. Donepezil Metabolite M14 beta-glucuronidase (DNPZ_M14_GLCAASE)
   Donepezil Metabolite M14 + H2O -> Donepezil Metabolite M9 + D-glucuronate  (cytosol)
   Genes: 1005501.3.2158_56.peg or 1005501.3.2159_56.peg

77. Etravarine Dihydroxylated Glucuronide beta-glucuronidase (DOH_ETR_GLC_GLCAASE)
   Etravarine Dihydroxylated Glucuronide + H2O -> Etravarine Dihydroxylated (M4, M5, M6) + D-glucuronate + H+  (cytosol)
   Genes: 1005501.3.2158_56.peg or 1005501.3.2159_56.peg

78. Dihydroxyvoriconazole Glucuronide beta-glucuronidase (DOH_VCZ_GLC_GLCAASE)
   Dihydroxyvoriconazole Glucuronide + H2O -> Dihydroxyvoriconazole + D-glucuronate + H+  (cytosol)
   Genes: 1005501.3.2158_56.peg or 1005501.3.2159_56.peg

79. Dextrorphan O-Glucuronide beta-glucuronidase (DXO_GLC_GLCAASE)
   Dextrorphan O-Glucuronide + H2O -> Dextrorphan + D-glucuronate + H+  (cytosol)
   Genes: 1005501.3.2158_56.peg or 1005501.3.2159_56.peg

80. Efavirenz Glucuronide beta-glucuronidase (EFV_GLC_GLCAASE)
   Efavirenz Glucuronide + H2O -> Efavirenz + D-glucuronate + H+  (cytosol)
   Genes: 1005501.3.2158_56.peg or 1005501.3.2159_56.peg

81. Eltrombopag Glucuronide (M2) beta-glucuronidase (ELTR_GLC_GLCAASE)
   Eltrombopag Glucuronide (M2) + H2O -> Eltrombopag + D-glucuronate + H+  (cytosol)
   Genes: 1005501.3.2158_56.peg or 1005501.3.2159_56.peg

82. Eltrombopag M4 (Glucuronide Conjugate) beta-glucuronidase (ELTR_M4_GLCAASE)
   Eltrombopag M4 (Glucuronide Conjugate) + H2O -> D-glucuronate + H+ + Sb_Y (Intermediate Of M4)  (cytosol)
   Genes: 1005501.3.2158_56.peg or 1005501.3.2159_56.peg

83. Estradiol-17-glucuronide beta-glucuronidase (ESTRADIOLGLC_GLCAASE)
   17beta-estradiol 3-glucosiduronic acid + H2O -> Estradiol c + D-glucuronate + H+  (cytosol)
   Genes: 1005501.3.2158_56.peg or 1005501.3.2159_56.peg

84. Estriol-16-glucuronide beta-glucuronidase (ESTRIOLGLC_GLCAASE)
   16-Glucuronide-estriol + H2O -> Estriol c + D-glucuronate + H+  (cytosol)
   Genes: 1005501.3.2158_56.peg or 1005501.3.2159_56.peg

85. Estrone-3-glucuronide beta-glucuronidase (ESTRONEGLC_GLCAASE)
   estrone 3-glucosiduronic acid + H2O -> Estrone cytosol + D-glucuronate + H+  (cytosol)
   Genes: 1005501.3.2158_56.peg or 1005501.3.2159_56.peg

86. Ezetimibe Glucuronide beta-glucuronidase (EZTMB_GLC_GLCAASE)
   Ezetimibe Glucuronide + H2O -> Ezetimibe + D-glucuronate  (cytosol)
   Genes: 1005501.3.2158_56.peg or 1005501.3.2159_56.peg

87. Cytosine Deaminase (5-Fluorocytosine) (FCSND)
   5-Fluorocytosine + H2O + H+ -> 5-Fluorouracil + Ammonium  (cytosol)
   Genes: 1005501.3.510.peg

88. Cytosine Deaminase (5-Fluorocytosine), periplasmatic (FCSNDepp)
   5-Fluorocytosine + H2O + H+ -> 5-Fluorouracil + Ammonium  (periplasm)

89. fluvstatin-glucuronide beta-glucuronidase (FVSGLUC_GLCAASE)
   fluvstatin-glucuronide + H2O -> fluvastatin + D-glucuronate  (cytosol)
   Genes: 1005501.3.2158_56.peg or 1005501.3.2159_56.peg

90. des-isopropyl-dihydro-fluvastatin-tetranor-glucuronide beta-glucuronidase (FVSTETGLU_GLCAASE)
   des-isopropyl-dihydro-fluvastatin-tetranor-glucuronide + H2O -> des-isopropyl-dihydro-fluvastatin-tetranor + D-glucuronate  (cytosol)
   Genes: 1005501.3.2158_56.peg or 1005501.3.2159_56.peg

91. Galantamine Glucuronide beta-glucuronidase (GLTMN_GLC_GLCAASE)
   Galantamine Glucuronide + H2O -> D-glucuronate + Galantamine  (cytosol)
   Genes: 1005501.3.2158_56.peg or 1005501.3.2159_56.peg

92. Gemfibrozil 1-O-Beta-Glucuronide beta-glucuronidase (GMFL_GLC_GLCAASE)
   Gemfibrozil 1-O-Beta-Glucuronide + H2O -> D-glucuronate + Gemfibrozil + H+  (cytosol)
   Genes: 1005501.3.2158_56.peg or 1005501.3.2159_56.peg

93. M3 Glucuronide beta-glucuronidase (GMFL_MIII_GLC_GLCAASE)
   M3 Glucuronide + H2O -> D-glucuronate + Gemfibrozil M3 (Benzoic Acid Metabolite) + H+  (cytosol)
   Genes: 1005501.3.2158_56.peg or 1005501.3.2159_56.peg